A KEGG organism pathway
Organism: Bartonella sp. A1379B (Prokaryotes > Bacteria > Alphaproteobacteria > Bartonella)
Projected from a reference pathway through KEGG orthologs, so not all of it need apply to this organism.

Reaction sequence 1
(1) Acetyl-[acyl-carrier protein] + Malonyl-[acyl-carrier protein] => Acetoacetyl-[acp]. Acetyl-[acyl-carrier protein] + Malonyl-[acyl-carrier protein] <=> Acetoacetyl-[acp] + CO2 + Acyl-carrier protein (R04355, EC 2.3.1.179, 2.3.1.41). Catalysed by 3-oxoacyl-[acyl-carrier-protein] synthase I: BA1379B_000090; 3-oxoacyl-[acyl-carrier-protein] synthase II: BA1379B_004370, BA1379B_004380, BA1379B_007160.
(2) Acetoacetyl-[acp] <=> (3R)-3-Hydroxybutanoyl-[acyl-carrier protein]. (3R)-3-Hydroxybutanoyl-[acyl-carrier protein] + NADP+ <=> Acetoacetyl-[acp] + NADPH + H+ (R04533, EC 1.1.1.100). Catalysed by 3-oxoacyl-[acyl-carrier protein] reductase: BA1379B_007180.
(3) (3R)-3-Hydroxybutanoyl-[acyl-carrier protein] <=> But-2-enoyl-[acyl-carrier protein]. (3R)-3-Hydroxybutanoyl-[acyl-carrier protein] <=> But-2-enoyl-[acyl-carrier protein] + H2O (R04428, EC 4.2.1.59). Catalysed by 3-hydroxyacyl-[acyl-carrier protein] dehydratase / trans-2-decenoyl-[acyl-carrier protein] isomerase: BA1379B_000100; 3-hydroxyacyl-[acyl-carrier-protein] dehydratase: BA1379B_004020.
(4) But-2-enoyl-[acyl-carrier protein] <=> Butyryl-[acp]. Butyryl-[acp] + NAD+ <=> But-2-enoyl-[acyl-carrier protein] + NADH + H+ (R04429, EC 1.3.1.9). Catalysed by enoyl-[acyl-carrier protein] reductase I: BA1379B_000080, BA1379B_008270. Alternatively: Butyryl-[acp] + NADP+ <=> But-2-enoyl-[acyl-carrier protein] + NADPH + H+ (R04430, EC 1.3.1.10). Catalysed by enoyl-[acyl-carrier protein] reductase I: BA1379B_000080, BA1379B_008270.
(5) Butyryl-[acp] + Malonyl-[acyl-carrier protein] => 3-Oxohexanoyl-[acp]. Butyryl-[acp] + Malonyl-[acyl-carrier protein] <=> 3-Oxohexanoyl-[acp] + CO2 + Acyl-carrier protein (R04952, EC 2.3.1.179, 2.3.1.41). Catalysed by 3-oxoacyl-[acyl-carrier-protein] synthase I: BA1379B_000090; 3-oxoacyl-[acyl-carrier-protein] synthase II: BA1379B_004370, BA1379B_004380, BA1379B_007160.
(6) 3-Oxohexanoyl-[acp] <=> (3R)-3-Hydroxyhexanoyl-[acyl-carrier protein]. (3R)-3-Hydroxyhexanoyl-[acyl-carrier protein] + NADP+ <=> 3-Oxohexanoyl-[acp] + NADPH + H+ (R04953, EC 1.1.1.100). Catalysed by 3-oxoacyl-[acyl-carrier protein] reductase: BA1379B_007180.
(7) (3R)-3-Hydroxyhexanoyl-[acyl-carrier protein] <=> trans-Hex-2-enoyl-[acp]. (3R)-3-Hydroxyhexanoyl-[acyl-carrier protein] <=> trans-Hex-2-enoyl-[acp] + H2O (R04954, EC 4.2.1.59). Catalysed by 3-hydroxyacyl-[acyl-carrier protein] dehydratase / trans-2-decenoyl-[acyl-carrier protein] isomerase: BA1379B_000100; 3-hydroxyacyl-[acyl-carrier-protein] dehydratase: BA1379B_004020.
(8) trans-Hex-2-enoyl-[acp] <=> Hexanoyl-[acp]. Hexanoyl-[acp] + NAD+ <=> trans-Hex-2-enoyl-[acp] + NADH + H+ (R04955, EC 1.3.1.9). Catalysed by enoyl-[acyl-carrier protein] reductase I: BA1379B_000080, BA1379B_008270. Alternatively: Hexanoyl-[acp] + NADP+ <=> trans-Hex-2-enoyl-[acp] + NADPH + H+ (R04956, EC 1.3.1.10). Catalysed by enoyl-[acyl-carrier protein] reductase I: BA1379B_000080, BA1379B_008270.
(9) Hexanoyl-[acp] + Malonyl-[acyl-carrier protein] => 3-Oxooctanoyl-[acp]. Hexanoyl-[acp] + Malonyl-[acyl-carrier protein] <=> 3-Oxooctanoyl-[acp] + CO2 + Acyl-carrier protein (R04957, EC 2.3.1.179, 2.3.1.41). Catalysed by 3-oxoacyl-[acyl-carrier-protein] synthase I: BA1379B_000090; 3-oxoacyl-[acyl-carrier-protein] synthase II: BA1379B_004370, BA1379B_004380, BA1379B_007160.
(10) 3-Oxooctanoyl-[acp] <=> (3R)-3-Hydroxyoctanoyl-[acyl-carrier protein]. (3R)-3-Hydroxyoctanoyl-[acyl-carrier protein] + NADP+ <=> 3-Oxooctanoyl-[acp] + NADPH + H+ (R04536, EC 1.1.1.100). Catalysed by 3-oxoacyl-[acyl-carrier protein] reductase: BA1379B_007180.
(11) (3R)-3-Hydroxyoctanoyl-[acyl-carrier protein] <=> trans-Oct-2-enoyl-[acp]. (3R)-3-Hydroxyoctanoyl-[acyl-carrier protein] <=> trans-Oct-2-enoyl-[acp] + H2O (R04537, EC 4.2.1.59). Catalysed by 3-hydroxyacyl-[acyl-carrier protein] dehydratase / trans-2-decenoyl-[acyl-carrier protein] isomerase: BA1379B_000100; 3-hydroxyacyl-[acyl-carrier-protein] dehydratase: BA1379B_004020.
(12) trans-Oct-2-enoyl-[acp] <=> Octanoyl-[acp]. Octanoyl-[acp] + NAD+ <=> trans-Oct-2-enoyl-[acp] + NADH + H+ (R04958, EC 1.3.1.9). Catalysed by enoyl-[acyl-carrier protein] reductase I: BA1379B_000080, BA1379B_008270. Alternatively: Octanoyl-[acp] + NADP+ <=> trans-Oct-2-enoyl-[acp] + NADPH + H+ (R04959, EC 1.3.1.10). Catalysed by enoyl-[acyl-carrier protein] reductase I: BA1379B_000080, BA1379B_008270.
(13) Octanoyl-[acp] + Malonyl-[acyl-carrier protein] => 3-Oxodecanoyl-[acp]. Octanoyl-[acp] + Malonyl-[acyl-carrier protein] <=> 3-Oxodecanoyl-[acp] + CO2 + Acyl-carrier protein (R04960, EC 2.3.1.179, 2.3.1.41). Catalysed by 3-oxoacyl-[acyl-carrier-protein] synthase I: BA1379B_000090; 3-oxoacyl-[acyl-carrier-protein] synthase II: BA1379B_004370, BA1379B_004380, BA1379B_007160.
(14) 3-Oxodecanoyl-[acp] <=> (3R)-3-Hydroxydecanoyl-[acyl-carrier protein]. (3R)-3-Hydroxydecanoyl-[acyl-carrier protein] + NADP+ <=> 3-Oxodecanoyl-[acp] + NADPH (R04534, EC 1.1.1.100). Catalysed by 3-oxoacyl-[acyl-carrier protein] reductase: BA1379B_007180.
(15) (3R)-3-Hydroxydecanoyl-[acyl-carrier protein] <=> trans-Dec-2-enoyl-[acp]. (3R)-3-Hydroxydecanoyl-[acyl-carrier protein] <=> trans-Dec-2-enoyl-[acp] + H2O (R04535, EC 4.2.1.59). Catalysed by 3-hydroxyacyl-[acyl-carrier protein] dehydratase / trans-2-decenoyl-[acyl-carrier protein] isomerase: BA1379B_000100; 3-hydroxyacyl-[acyl-carrier-protein] dehydratase: BA1379B_004020.
(16) trans-Dec-2-enoyl-[acp] <=> Decanoyl-[acp]. Decanoyl-[acp] + NAD+ <=> trans-Dec-2-enoyl-[acp] + NADH + H+ (R04961, EC 1.3.1.9). Catalysed by enoyl-[acyl-carrier protein] reductase I: BA1379B_000080, BA1379B_008270. Alternatively: Decanoyl-[acp] + NADP+ <=> trans-Dec-2-enoyl-[acp] + NADPH + H+ (R04962, EC 1.3.1.10). Catalysed by enoyl-[acyl-carrier protein] reductase I: BA1379B_000080, BA1379B_008270.
(17) Decanoyl-[acp] + Malonyl-[acyl-carrier protein] => 3-Oxododecanoyl-[acp]. Decanoyl-[acp] + Malonyl-[acyl-carrier protein] <=> 3-Oxododecanoyl-[acp] + CO2 + Acyl-carrier protein (R04963, EC 2.3.1.179, 2.3.1.41). Catalysed by 3-oxoacyl-[acyl-carrier-protein] synthase I: BA1379B_000090; 3-oxoacyl-[acyl-carrier-protein] synthase II: BA1379B_004370, BA1379B_004380, BA1379B_007160.
(18) 3-Oxododecanoyl-[acp] <=> (3R)-3-Hydroxydodecanoyl-[acyl-carrier protein]. (3R)-3-Hydroxydodecanoyl-[acyl-carrier protein] + NADP+ <=> 3-Oxododecanoyl-[acp] + NADPH + H+ (R04964, EC 1.1.1.100). Catalysed by 3-oxoacyl-[acyl-carrier protein] reductase: BA1379B_007180.
(19) (3R)-3-Hydroxydodecanoyl-[acyl-carrier protein] <=> trans-Dodec-2-enoyl-[acp]. (3R)-3-Hydroxydodecanoyl-[acyl-carrier protein] <=> trans-Dodec-2-enoyl-[acp] + H2O (R04965, EC 4.2.1.59). Catalysed by 3-hydroxyacyl-[acyl-carrier protein] dehydratase / trans-2-decenoyl-[acyl-carrier protein] isomerase: BA1379B_000100; 3-hydroxyacyl-[acyl-carrier-protein] dehydratase: BA1379B_004020.
(20) trans-Dodec-2-enoyl-[acp] <=> Dodecanoyl-[acyl-carrier protein]. Dodecanoyl-[acyl-carrier protein] + NAD+ <=> trans-Dodec-2-enoyl-[acp] + NADH + H+ (R04724, EC 1.3.1.9). Catalysed by enoyl-[acyl-carrier protein] reductase I: BA1379B_000080, BA1379B_008270. Alternatively: Dodecanoyl-[acyl-carrier protein] + NADP+ <=> trans-Dodec-2-enoyl-[acp] + NADPH + H+ (R04725, EC 1.3.1.10). Catalysed by enoyl-[acyl-carrier protein] reductase I: BA1379B_000080, BA1379B_008270.
(21) Dodecanoyl-[acyl-carrier protein] + Malonyl-[acyl-carrier protein] => 3-Oxotetradecanoyl-[acp]. Dodecanoyl-[acyl-carrier protein] + Malonyl-[acyl-carrier protein] <=> 3-Oxotetradecanoyl-[acp] + CO2 + Acyl-carrier protein (R04726, EC 2.3.1.179, 2.3.1.41). Catalysed by 3-oxoacyl-[acyl-carrier-protein] synthase I: BA1379B_000090; 3-oxoacyl-[acyl-carrier-protein] synthase II: BA1379B_004370, BA1379B_004380, BA1379B_007160.
(22) 3-Oxotetradecanoyl-[acp] <=> (3R)-3-Hydroxytetradecanoyl-[acyl-carrier protein]. (3R)-3-Hydroxytetradecanoyl-[acyl-carrier protein] + NADP+ <=> 3-Oxotetradecanoyl-[acp] + NADPH + H+ (R04566, EC 1.1.1.100). Catalysed by 3-oxoacyl-[acyl-carrier protein] reductase: BA1379B_007180.
(23) (3R)-3-Hydroxytetradecanoyl-[acyl-carrier protein] <=> trans-Tetradec-2-enoyl-[acp]. (3R)-3-Hydroxytetradecanoyl-[acyl-carrier protein] <=> trans-Tetradec-2-enoyl-[acp] + H2O (R04568, EC 4.2.1.59). Catalysed by 3-hydroxyacyl-[acyl-carrier protein] dehydratase / trans-2-decenoyl-[acyl-carrier protein] isomerase: BA1379B_000100; 3-hydroxyacyl-[acyl-carrier-protein] dehydratase: BA1379B_004020.
(24) trans-Tetradec-2-enoyl-[acp] <=> Tetradecanoyl-[acp]. Tetradecanoyl-[acp] + NAD+ <=> trans-Tetradec-2-enoyl-[acp] + NADH + H+ (R04966, EC 1.3.1.9). Catalysed by enoyl-[acyl-carrier protein] reductase I: BA1379B_000080, BA1379B_008270. Alternatively: Tetradecanoyl-[acp] + NADP+ <=> trans-Tetradec-2-enoyl-[acp] + NADPH + H+ (R04967, EC 1.3.1.10). Catalysed by enoyl-[acyl-carrier protein] reductase I: BA1379B_000080, BA1379B_008270.
(25) Tetradecanoyl-[acp] + Malonyl-[acyl-carrier protein] => 3-Oxohexadecanoyl-[acp]. Tetradecanoyl-[acp] + Malonyl-[acyl-carrier protein] <=> 3-Oxohexadecanoyl-[acp] + CO2 + Acyl-carrier protein (R04968, EC 2.3.1.179, 2.3.1.41). Catalysed by 3-oxoacyl-[acyl-carrier-protein] synthase I: BA1379B_000090; 3-oxoacyl-[acyl-carrier-protein] synthase II: BA1379B_004370, BA1379B_004380, BA1379B_007160.
(26) 3-Oxohexadecanoyl-[acp] <=> (3R)-3-Hydroxypalmitoyl-[acyl-carrier protein]. (3R)-3-Hydroxypalmitoyl-[acyl-carrier protein] + NADP+ <=> 3-Oxohexadecanoyl-[acp] + NADPH + H+ (R04543, EC 1.1.1.100). Catalysed by 3-oxoacyl-[acyl-carrier protein] reductase: BA1379B_007180.
(27) (3R)-3-Hydroxypalmitoyl-[acyl-carrier protein] <=> trans-Hexadec-2-enoyl-[acp]. (3R)-3-Hydroxypalmitoyl-[acyl-carrier protein] <=> trans-Hexadec-2-enoyl-[acp] + H2O (R04544, EC 4.2.1.59). Catalysed by 3-hydroxyacyl-[acyl-carrier protein] dehydratase / trans-2-decenoyl-[acyl-carrier protein] isomerase: BA1379B_000100; 3-hydroxyacyl-[acyl-carrier-protein] dehydratase: BA1379B_004020.
(28) trans-Hexadec-2-enoyl-[acp] <=> Hexadecanoyl-[acp]. Hexadecanoyl-[acp] + NAD+ <=> trans-Hexadec-2-enoyl-[acp] + NADH + H+ (R04969, EC 1.3.1.9). Catalysed by enoyl-[acyl-carrier protein] reductase I: BA1379B_000080, BA1379B_008270. Alternatively: Hexadecanoyl-[acp] + NADP+ <=> trans-Hexadec-2-enoyl-[acp] + NADPH + H+ (R04970, EC 1.3.1.10). Catalysed by enoyl-[acyl-carrier protein] reductase I: BA1379B_000080, BA1379B_008270.

Reaction sequence 2 (genes listed for only part of it)
(1) Acetyl-CoA <=> Malonyl-CoA. ATP + Acetyl-CoA + HCO3- <=> ADP + Orthophosphate + Malonyl-CoA (R00742, EC 6.4.1.2). Catalysed by acetyl-CoA carboxylase, biotin carboxylase subunit: BA1379B_004700; acetyl-CoA carboxylase carboxyl transferase subunit alpha: BA1379B_012040; acetyl-CoA carboxylase carboxyl transferase subunit beta: BA1379B_012650; acetyl-CoA carboxylase biotin carboxyl carrier protein: BA1379B_004690.
(2) Malonyl-CoA => Malonyl-[acyl-carrier protein]. Malonyl-CoA + Acyl-carrier protein <=> CoA + Malonyl-[acyl-carrier protein] (R01626, EC 2.3.1.39). Catalysed by [acyl-carrier-protein] S-malonyltransferase: BA1379B_007190.
(3) From the substrate of step 1: Acetyl-CoA => Acetyl-[acyl-carrier protein]. Reaction R01624. No gene is listed for this step.
(4) Acetyl-[acyl-carrier protein] + Malonyl-[acyl-carrier protein] => Acetoacetyl-[acp]. Reaction R04355 (BA1379B_000090, BA1379B_004370, BA1379B_004380, BA1379B_007160), as in step 1 of reaction sequence 1.
Alternative to steps 3-4: Acetyl-CoA + Malonyl-[acyl-carrier protein] => Acetoacetyl-[acp]. Acetyl-CoA + Malonyl-[acyl-carrier protein] <=> Acetoacetyl-[acp] + CoA + CO2 (R10707, EC 2.3.1.180). Catalysed by 3-oxoacyl-[acyl-carrier-protein] synthase III: BA1379B_004550.

Further reactions
Acyl-[acyl-carrier protein] + Malonyl-[acyl-carrier protein] => 3-Oxoacyl-[acyl-carrier protein]. Acyl-[acyl-carrier protein] + Malonyl-[acyl-carrier protein] <=> 3-Oxoacyl-[acyl-carrier protein] + CO2 + Acyl-carrier protein (R02768, EC 2.3.1.179, 2.3.1.41). Catalysed by 3-oxoacyl-[acyl-carrier-protein] synthase I: BA1379B_000090; 3-oxoacyl-[acyl-carrier-protein] synthase II: BA1379B_004370, BA1379B_004380, BA1379B_007160.
3-Oxoacyl-[acyl-carrier protein] <=> (3R)-3-Hydroxyacyl-[acyl-carrier protein]. (3R)-3-Hydroxyacyl-[acyl-carrier protein] + NADP+ <=> 3-Oxoacyl-[acyl-carrier protein] + NADPH + H+ (R02767, EC 1.1.1.100). Catalysed by 3-oxoacyl-[acyl-carrier protein] reductase: BA1379B_007180.
(3R)-3-Hydroxyacyl-[acyl-carrier protein] <=> trans-2,3-Dehydroacyl-[acyl-carrier protein]. (3R)-3-Hydroxyacyl-[acyl-carrier protein] <=> trans-2,3-Dehydroacyl-[acyl-carrier protein] + H2O (R10208, EC 4.2.1.59). Catalysed by 3-hydroxyacyl-[acyl-carrier protein] dehydratase / trans-2-decenoyl-[acyl-carrier protein] isomerase: BA1379B_000100; 3-hydroxyacyl-[acyl-carrier-protein] dehydratase: BA1379B_004020.
trans-2,3-Dehydroacyl-[acyl-carrier protein] <=> Acyl-[acyl-carrier protein]. Acyl-[acyl-carrier protein] + NAD+ <=> trans-2,3-Dehydroacyl-[acyl-carrier protein] + NADH + H+ (R01403, EC 1.3.1.9). Catalysed by enoyl-[acyl-carrier protein] reductase I: BA1379B_000080, BA1379B_008270.
trans-2,3-Dehydroacyl-[acyl-carrier protein] <=> Acyl-[acyl-carrier protein]. Acyl-[acyl-carrier protein] + NADP+ <=> trans-2,3-Dehydroacyl-[acyl-carrier protein] + NADPH + H+ (R01404, EC 1.3.1.10). Catalysed by enoyl-[acyl-carrier protein] reductase I: BA1379B_000080, BA1379B_008270.
Hexadecanoyl-[acp] + Malonyl-[acyl-carrier protein] => 3-Oxostearoyl-[acp]. Hexadecanoyl-[acp] + Malonyl-[acyl-carrier protein] <=> 3-Oxostearoyl-[acp] + Acyl-carrier protein + CO2 (R07762, EC 2.3.1.179, 2.3.1.41). Catalysed by 3-oxoacyl-[acyl-carrier-protein] synthase I: BA1379B_000090; 3-oxoacyl-[acyl-carrier-protein] synthase II: BA1379B_004370, BA1379B_004380, BA1379B_007160.
3-Oxostearoyl-[acp] <=> (3R)-3-Hydroxyoctadecanoyl-[acyl-carrier protein]. 3-Oxostearoyl-[acp] + NADPH + H+ <=> (3R)-3-Hydroxyoctadecanoyl-[acyl-carrier protein] + NADP+ (R07763, EC 1.1.1.100). Catalysed by 3-oxoacyl-[acyl-carrier protein] reductase: BA1379B_007180.
(3R)-3-Hydroxyoctadecanoyl-[acyl-carrier protein] <=> (2E)-Octadecenoyl-[acp]. (3R)-3-Hydroxyoctadecanoyl-[acyl-carrier protein] <=> (2E)-Octadecenoyl-[acp] + H2O (R07764, EC 2.3.1.-, 4.2.1.-). Catalysed by 3-hydroxyacyl-[acyl-carrier-protein] dehydratase: BA1379B_004020.
(2E)-Octadecenoyl-[acp] <=> Octadecanoyl-[acyl-carrier protein]. (2E)-Octadecenoyl-[acp] + NADH + H+ <=> Octadecanoyl-[acyl-carrier protein] + NAD+ (R07765, EC 1.3.1.9). Catalysed by enoyl-[acyl-carrier protein] reductase I: BA1379B_000080, BA1379B_008270.
trans-Dec-2-enoyl-[acp] <=> cis-Dec-3-enoyl-[acp] (R07639, EC 5.3.3.14). Catalysed by 3-hydroxyacyl-[acyl-carrier protein] dehydratase / trans-2-decenoyl-[acyl-carrier protein] isomerase: BA1379B_000100.

Other genes on the map
BA1379B_007170: acyl carrier protein [K02078]

Compounds on the reference map, across all species
Acetyl-CoA; Malonyl-CoA; Palmitoyl-CoA; Acyl-[acyl-carrier protein]; Acyl-carrier protein; Hexadecanoic acid; Malonate; Long-chain fatty acid; 3-Oxoacyl-[acyl-carrier protein]; trans-2,3-Dehydroacyl-[acyl-carrier protein]; (9Z)-Octadecenoic acid; Oleoyl-[acyl-carrier protein]; Malonyl-[acyl-carrier protein]; (3R)-3-Hydroxyacyl-[acyl-carrier protein]; Octadecanoic acid; Decanoic acid; Dodecanoic acid; Long-chain acyl-CoA; Acetyl-[acyl-carrier protein]; Octadecanoyl-[acyl-carrier protein]; cis-Dec-3-enoyl-[acp]; But-2-enoyl-[acyl-carrier protein]; (3R)-3-Hydroxybutanoyl-[acyl-carrier protein]; (3R)-3-Hydroxydecanoyl-[acyl-carrier protein]; (3R)-3-Hydroxyoctanoyl-[acyl-carrier protein]; (3R)-3-Hydroxypalmitoyl-[acyl-carrier protein]; (3R)-3-Hydroxytetradecanoyl-[acyl-carrier protein]; Dodecanoyl-[acyl-carrier protein]; Acetoacetyl-[acp]; Butyryl-[acp]; 3-Oxohexanoyl-[acp]; (3R)-3-Hydroxyhexanoyl-[acyl-carrier protein]; trans-Hex-2-enoyl-[acp]; Hexanoyl-[acp]; 3-Oxooctanoyl-[acp]; trans-Oct-2-enoyl-[acp]; Octanoyl-[acp]; 3-Oxodecanoyl-[acp]; trans-Dec-2-enoyl-[acp]; Decanoyl-[acp]; 3-Oxododecanoyl-[acp]; (3R)-3-Hydroxydodecanoyl-[acyl-carrier protein]; trans-Dodec-2-enoyl-[acp]; 3-Oxotetradecanoyl-[acp]; trans-Tetradec-2-enoyl-[acp]; Tetradecanoyl-[acp]; 3-Oxohexadecanoyl-[acp]; trans-Hexadec-2-enoyl-[acp]; Hexadecanoyl-[acp]; Octanoic acid; Tetradecanoic acid; (9Z)-Hexadecenoic acid; 3-Oxostearoyl-[acp]; (3R)-3-Hydroxyoctadecanoyl-[acyl-carrier protein]; (2E)-Octadecenoyl-[acp]; Hexadecenoyl-[acyl-carrier protein]; Long-chain acyl-[acyl-carrier protein]; n-7 Unsaturated acyl-[acyl-carrier protein]

This pathway is Fatty acid biosynthesis - Bartonella sp. A1379B.
KEGG pathway bara00061
Class: Metabolism > Lipid metabolism

Modules complete in this genome
Fatty acid biosynthesis, initiation (M00082)
Fatty acid biosynthesis, elongation (M00083)

Related pathways
Citrate cycle (TCA cycle); beta-Alanine metabolism; Glycerolipid metabolism; Glycerophospholipid metabolism; Pyruvate metabolism; Lipoic acid metabolism
